One subsystem of 37734.92 (emmamglass/PATHGENN), a genome-scale metabolic model of Enterococcus casseliflavus: 8 reactions and 14 genes.
The model file names no subsystems; reactions are grouped by the subsystem or pathway that their identifiers have in BiGG, VMH, KEGG or MetaCyc, so a group may be only a fragment of its pathway.
Gene identifiers with a prefix, such as ecas:ECBG_02381, appear to be sequence matches in KEGG and can belong to other species.

1. ATP:5-fluorouridine 5'-phosphotransferase, EC 2.7.1.48
   5-Fluorouridine + ATP <-> 5-Fluorouridine monophosphate + ADP + H+  (cytosol)
   Genes: ecas:ECBG_02381

2. 6-Methylthiopurine 5'-Monophosphate Ribonucleotide:Diphosphate Phospho-D-Ribosyltransferase, EC 2.4.2.8
   6-Methylmercaptopurine + PRPP <-> 6-Methylthioinosine-5'-monophosphate + PPi + H+  (cytosol)
   Genes: ecas:ECBG_03164

3. 6-Thioinosine 5'-Monophosphate:Diphosphate Phospho-D-Ribosyltransferase, EC 2.4.2.8
   Mercaptopurine + PRPP <-> 6-Thioinosine 5'-monophosphate + PPi + H+  (cytosol)
   Genes: ecas:ECBG_03164

4. 6-thioinosine 5'-monophosphate:NAD+ oxidoreductase, EC 1.1.1.205
   NAD + 6-Thioinosine 5'-monophosphate + H2O <-> 6-Thioxanthine 5'-monophosphate + NADH + H+  (cytosol)
   Genes: mfs:MFS40622_0148 or ecas:ECBG_01126 or pth:PTH_0801 or tpie:A7C91_05305 or pya:PYCH_13820

5. 6-Thioxanthine 5'-Monophosphate:L-Glutamine Amido-Ligase (Amp-Forming), EC 6.3.5.2
   H2O + ATP + L-Glutamine + 6-Thioxanthine 5'-monophosphate <-> 6-Thioguanosine monophosphate + PPi + AMP + L-Glutamate + 3 H+  (cytosol)
   Genes: lsz:JCM16776_0247 or chv:CHELV3228_0390 or ega:AL523_06260

6. 6-Thioguanosine Monophosphate:Diphosphate Phospho-D-Ribosyltransferase, EC 2.4.2.8
   Thioguanine + PRPP <-> 6-Thioguanosine monophosphate + PPi + H+  (cytosol)
   Genes: ecas:ECBG_03164

7. 5'-deoxy-5-fluorocytidine aminohydrolase, EC 3.5.4.5
   5'-Deoxy-5-fluorocytidine + H2O + H+ <-> Doxifluridine + NH3  (cytosol)
   Genes: ecas:ECBG_01366 or sagp:V193_04415 or ega:AL523_15080

8. ATP:5-fluorodeoxyuridine 5'-phosphotransferase, EC 2.7.1.21
   Floxuridine + ATP <-> 5-Fluorodeoxyuridine monophosphate + ADP + H+  (cytosol)
   Genes: ecas:ECBG_02355

Subsystem: Drug metabolism - other enzymes